One subsystem of AGORA2 Staphylococcus aureus M1320, a genome-scale metabolic model of Staphylococcus aureus M1320, version 2.01: 184 reactions and 150 genes (part 1 of 2).

- 2-Oxobutanoate [extracellular space] + proton [extracellular space] <=> 2-Oxobutanoate [cytosol] + proton [cytosol]. 2-Oxobutanoate transport via proton symport, reversible, no gene assigned.
- Acetaldehyde [extracellular space] <=> Acetaldehyde [cytosol]. Acetaldehyde Reversible Transport, no gene assigned. MetaNetX MNXR95212.
- N-acetyl-D-glucosamine [extracellular space] + Phosphoenolpyruvate [cytosol] => N-acetyl-D-glucosamine 6-phosphate(2-) [cytosol] + Pyruvate [cytosol]. N-Acetyl-D-glucosamine transport via PEP:Pyr PTS (EC 2.7.1.69), encoded by U7Q_RS06970 and (U7Q_RS16505 or U7Q_RS10110) and (U7Q_RS16505 or U7Q_RS10110) and unknown gene. MetaNetX MNXR81468.
- N-acetylneuraminate [extracellular space] + ATP [cytosol] + Water [cytosol] => N-acetylneuraminate [cytosol] + ADP [cytosol] + proton [cytosol] + hydrogenphosphate [cytosol]. N-acetylneuraminic acid uptake via ABC transporter, no gene assigned.
- (R)-Acetoin [extracellular space] <=> (R)-Acetoin [cytosol]. R acetoin diffusion, no gene assigned.
- Acetate [extracellular space] <=> Acetate [cytosol]. acetate transporter, no gene assigned.
- Adenosine [extracellular space] + proton [extracellular space] <=> Adenosine [cytosol] + proton [cytosol]. Adenosine Transport Cnt3, encoded by U7Q_RS04305. MetaNetX MNXR491.
- 2-Oxoglutarate [extracellular space] + proton [extracellular space] <=> 2-Oxoglutarate [cytosol] + proton [cytosol]. 2-oxoglutarate reversible transport via symport, encoded by U7Q_RS15160. MetaNetX MNXR599.
- L-alanyl-L-aspartate [extracellular space] + ATP [cytosol] + Water [cytosol] => ADP [cytosol] + L-alanyl-L-aspartate [cytosol] + proton [cytosol] + hydrogenphosphate [cytosol]. L-alanyl-L-aspartate transport via ABC system, encoded by (U7Q_RS06525 or U7Q_RS06505) or (U7Q_RS06495 or U7Q_RS06535) or (U7Q_RS06520 or U7Q_RS06500) or U7Q_RS14040 or (U7Q_RS16365 or U7Q_RS06510 or U7Q_RS06515). MetaNetX MNXR66728.
- L-alanyl-L-glutamine [extracellular space] + ATP [cytosol] + Water [cytosol] => ADP [cytosol] + L-alanyl-L-glutamine [cytosol] + proton [cytosol] + hydrogenphosphate [cytosol]. L-alanyl-L-glutamine transport via ABC system, encoded by (U7Q_RS06525 or U7Q_RS06505) or (U7Q_RS06495 or U7Q_RS06535) or (U7Q_RS06500 or U7Q_RS06520) or U7Q_RS14040 or (U7Q_RS06510 or U7Q_RS16365 or U7Q_RS06515). MetaNetX MNXR66733.
- L-alanyl-L-glutamate [extracellular space] + ATP [cytosol] + Water [cytosol] => ADP [cytosol] + L-alanyl-L-glutamate [cytosol] + proton [cytosol] + hydrogenphosphate [cytosol]. L-alanyl-L-glutamate transport via ABC system, encoded by (U7Q_RS06505 or U7Q_RS06525) or (U7Q_RS06495 or U7Q_RS06535) or (U7Q_RS06520 or U7Q_RS06500) or U7Q_RS14040 or (U7Q_RS06515 or U7Q_RS06510 or U7Q_RS16365). MetaNetX MNXR27782.
- L-alanylglycine [extracellular space] + ATP [cytosol] + Water [cytosol] => ADP [cytosol] + L-alanylglycine [cytosol] + proton [cytosol] + hydrogenphosphate [cytosol]. L-alanylglycine transport via ABC system, encoded by (U7Q_RS06505 or U7Q_RS06525) or (U7Q_RS06495 or U7Q_RS06535) or (U7Q_RS06520 or U7Q_RS06500) or U7Q_RS14040 or (U7Q_RS06515 or U7Q_RS06510 or U7Q_RS16365). MetaNetX MNXR66734.
- L-alanyl-L-histidine [extracellular space] + ATP [cytosol] + Water [cytosol] => ADP [cytosol] + L-alanyl-L-histidine [cytosol] + proton [cytosol] + hydrogenphosphate [cytosol]. L-alanyl-L-histidine transport via ABC system, encoded by (U7Q_RS06505 or U7Q_RS06525) or (U7Q_RS06535 or U7Q_RS06495) or (U7Q_RS06500 or U7Q_RS06520) or U7Q_RS14040 or (U7Q_RS06515 or U7Q_RS06510 or U7Q_RS16365). MetaNetX MNXR66735.
- L-alanyl-L-leucine [extracellular space] + ATP [cytosol] + Water [cytosol] => ADP [cytosol] + L-alanyl-L-leucine [cytosol] + proton [cytosol] + hydrogenphosphate [cytosol]. L-alanyl-L-leucine transport via ABC system, encoded by (U7Q_RS06505 or U7Q_RS06525) or (U7Q_RS06535 or U7Q_RS06495) or (U7Q_RS06500 or U7Q_RS06520) or U7Q_RS14040 or (U7Q_RS06515 or U7Q_RS16365 or U7Q_RS06510). MetaNetX MNXR66736.
- L-alanine [extracellular space] <=> L-alanine [cytosol]. Transport of Alanine via Pat4, encoded by 1158486.3.1185.peg or 1158486.3.1948.peg.
- L-alanyl-L-threonine [extracellular space] + ATP [cytosol] + Water [cytosol] => ADP [cytosol] + L-alanyl-L-threonine [cytosol] + proton [cytosol] + hydrogenphosphate [cytosol]. L-alanyl-L-threonine transport via ABC system, encoded by (U7Q_RS06505 or U7Q_RS06525) or (U7Q_RS06495 or U7Q_RS06535) or (U7Q_RS06500 or U7Q_RS06520) or U7Q_RS14040 or (U7Q_RS06515 or U7Q_RS16365 or U7Q_RS06510). MetaNetX MNXR79909.
- L-alanine [extracellular space] + proton [extracellular space] => L-alanine [cytosol] + proton [cytosol]. L-alanine transport in via proton symport, encoded by U7Q_RS08325.
- L-alanine [extracellular space] + Sodium [extracellular space] => L-alanine [cytosol] + Sodium [cytosol]. Alanine-Sodium Symporter, encoded by U7Q_RS06620. MetaNetX MNXR95692.
- Arbutin [extracellular space] + Phosphoenolpyruvate [cytosol] => Arbutin 6-phosphate [cytosol] + Pyruvate [cytosol]. arbutin transport via PEP:Pyr PTS, encoded by unknown genes and U7Q_RS06970 and unknown gene. MetaNetX MNXR27756.
- L-arabinose [extracellular space] + ATP [cytosol] + Water [cytosol] => ADP [cytosol] + L-arabinose [cytosol] + proton [cytosol] + hydrogenphosphate [cytosol]. L-arabinose transport via ABC system (EC 3.6.3.17), encoded by U7Q_RS16250. MetaNetX MNXR774.
- L-arginine [extracellular space] + ATP [cytosol] + Water [cytosol] => ADP [cytosol] + L-arginine [cytosol] + proton [cytosol] + hydrogenphosphate [cytosol]. L-arginine transport via ABC system (EC 3.6.3.21), encoded by 1158486.3.1342_30.peg. MetaNetX MNXR785.
- L-arginine [extracellular space] + Ornithine [cytosol] <=> L-arginine [cytosol] + Ornithine [extracellular space]. Y+Lat2 Utilized Transport, encoded by 1158486.3.2142.peg or 1158486.3.2286.peg or 1158486.3.659.peg. MetaNetX MNXR30738.
- Arsenobetaine [extracellular space] + ATP [cytosol] + Water [cytosol] => ADP [cytosol] + Arsenobetaine [cytosol] + proton [cytosol] + hydrogenphosphate [cytosol]. arsenobetaine transport in via ABC system, encoded by U7Q_RS05290 and unknown genes. MetaNetX MNXR79898.
- Arsenobetaine [extracellular space] + proton [extracellular space] <=> Arsenobetaine [cytosol] + proton [cytosol]. arsenobetaine transport in via proton symport, encoded by U7Q_RS08290 or U7Q_RS12685. MetaNetX MNXR79899.
- arsenite [extracellular space] <=> arsenite [cytosol]. arsenite transport via diffusion, encoded by U7Q_RS10335. MetaNetX MNXR854.
- arsenate [extracellular space] <=> arsenate [cytosol]. Arsenate transport via permease, encoded by U7Q_RS10335. MetaNetX MNXR66725.
- L-aspartate [extracellular space] + proton [extracellular space] <=> L-aspartate [cytosol] + proton [cytosol]. L-aspartate reversible transport via proton symport, encoded by U7Q_RS13635. MetaNetX MNXR873.
- ATP [cytosol] + Biotin [extracellular space] + Water [cytosol] => ADP [cytosol] + Biotin [cytosol] + proton [cytosol] + hydrogenphosphate [cytosol]. Biotin transport via ABC system, no gene assigned. MetaNetX MNXR27598.
- Benzamide [extracellular space] + proton [extracellular space] <=> Benzamide [cytosol] + proton [cytosol]. Benzamide transport via proton symport, no gene assigned.
- benzoate [cytosol] => benzoate [extracellular space]. beta-glucuronidase reaction product export Benzoate, no gene assigned.
- calcium(2+) [extracellular space] + proton [cytosol] => calcium(2+) [cytosol] + proton [extracellular space]. Calcium transport via proton antiport, irreversible, no gene assigned. MetaNetX MNXR1036.
- ATP [cytosol] + Cadmium [cytosol] + Water [cytosol] => ADP [cytosol] + Cadmium [extracellular space] + proton [cytosol] + hydrogenphosphate [cytosol]. cadmium transport out via ABC system (EC 3.6.3.3, 3.6.3.46), encoded by U7Q_RS14480. MetaNetX MNXR19981.
- ATP [cytosol] + L-cysteinylglycine [extracellular space] + Water [cytosol] => ADP [cytosol] + L-cysteinylglycine [cytosol] + proton [cytosol] + hydrogenphosphate [cytosol]. L-cysteinylglycine transport via ABC system, encoded by (U7Q_RS06505 or U7Q_RS06525) or (U7Q_RS06495 or U7Q_RS06535) or (U7Q_RS06500 or U7Q_RS06520) or U7Q_RS14040 or (U7Q_RS06515 or U7Q_RS06510 or U7Q_RS16365). MetaNetX MNXR1130.
- ATP [cytosol] + Choline [extracellular space] + Water [cytosol] => ADP [cytosol] + Choline [cytosol] + proton [cytosol] + hydrogenphosphate [cytosol]. choline transport via ABC system, encoded by (U7Q_RS13940 and U7Q_RS13945 and U7Q_RS13935 and U7Q_RS13950) or U7Q_RS05295. MetaNetX MNXR1145.
- Choline [extracellular space] + proton [extracellular space] <=> Choline [cytosol] + proton [cytosol]. choline transport via proton symport, reversible, encoded by U7Q_RS14765. MetaNetX MNXR1146.
- ATP [cytosol] + Choline sulfate [extracellular space] + Water [cytosol] => ADP [cytosol] + Choline sulfate [cytosol] + proton [cytosol] + hydrogenphosphate [cytosol]. Choline ABC transport, encoded by U7Q_RS13935 and U7Q_RS13950 and U7Q_RS13945 and U7Q_RS13940. MetaNetX MNXR1157.
- Carbon dioxide [extracellular space] <=> Carbon dioxide [cytosol]. CO2 Transporter via Diffusion, no gene assigned. MetaNetX MNXR96810.
- Co2+ [cytosol] <=> Co2+ [extracellular space]. cobalt transport in/out via permease (no H+), encoded by U7Q_RS13455 or U7Q_RS13605. MetaNetX MNXR82021.
- ATP [cytosol] + L-Carnitine [extracellular space] + Water [cytosol] => ADP [cytosol] + L-Carnitine [cytosol] + proton [cytosol] + hydrogenphosphate [cytosol]. L-carnitine transport via ABC system, encoded by U7Q_RS13950 and U7Q_RS13935 and U7Q_RS13945 and U7Q_RS13940. MetaNetX MNXR93923.
- ATP [cytosol] + crotonobetaine [extracellular space] + Water [cytosol] => ADP [cytosol] + crotonobetaine [cytosol] + proton [cytosol] + hydrogenphosphate [cytosol]. Crotono-betaine ABC transport, encoded by U7Q_RS05290 and unknown genes. MetaNetX MNXR1315.
- ATP [cytosol] + L-cysteine [extracellular space] + Water [cytosol] => ADP [cytosol] + L-cysteine [cytosol] + proton [cytosol] + hydrogenphosphate [cytosol]. L-cysteine transport via ABC system (EC 3.6.3.21), encoded by U7Q_RS13785. MetaNetX MNXR1366.
- Cytidine [extracellular space] + proton [extracellular space] => Cytidine [cytosol] + proton [cytosol]. cytidine transport in via proton symport, encoded by U7Q_RS04305. MetaNetX MNXR97044.
- Cytidine [extracellular space] + Sodium [extracellular space] => Cytidine [cytosol] + Sodium [cytosol]. Cytidine Transport in via Sodium Symport, encoded by U7Q_RS16735. MetaNetX MNXR97045.
- Diacetyl [cytosol] + proton [extracellular space] => Diacetyl [extracellular space] + proton [cytosol]. diacetyl transport out via proton antiport, no gene assigned.
- 2-deoxyadenosine [extracellular space] + proton [extracellular space] <=> 2-deoxyadenosine [cytosol] + proton [cytosol]. deoxyadenosine transport in via proton symport reversible, encoded by U7Q_RS04305 and unknown gene. MetaNetX MNXR1406.
- D-alanine [extracellular space] + proton [extracellular space] <=> D-alanine [cytosol] + proton [cytosol]. D-Alanine Transport via Proton Symport, encoded by (U7Q_RS13905 or U7Q_RS09965) or U7Q_RS08325 or ((U7Q_RS09965 or U7Q_RS13905) and unknown gene). MetaNetX MNXR97135.
- Deoxycytidine [extracellular space] + proton [extracellular space] <=> Deoxycytidine [cytosol] + proton [cytosol]. deoxycytidine transport in via proton symport reversible, encoded by U7Q_RS04305. MetaNetX MNXR1480.
- ATP [cytosol] + Gemcitabine [extracellular space] + Water [cytosol] => ADP [cytosol] + Gemcitabine [cytosol] + proton [cytosol] + hydrogenphosphate [cytosol]. Gemcitabine (2,2-difluorodeoxycytidine) Purine nucleoside ABC transporter, no gene assigned.
- 2,2-Difluorodeoxyuridine [cytosol] => 2,2-Difluorodeoxyuridine [extracellular space]. 2,2-Difluorodeoxyuridine export, no gene assigned.
- Deoxyguanosine [extracellular space] + proton [extracellular space] => Deoxyguanosine [cytosol] + proton [cytosol]. deoxyguanosine transport in via proton symport, encoded by U7Q_RS04305. MetaNetX MNXR1529.
- Deoxyinosine [extracellular space] + proton [extracellular space] => Deoxyinosine [cytosol] + proton [cytosol]. deoxyinosine transport in via proton symport, encoded by U7Q_RS04305. MetaNetX MNXR1603.
- ATP [cytosol] + 2-deoxy-D-ribose [extracellular space] + Water [cytosol] => ADP [cytosol] + 2-deoxy-D-ribose [cytosol] + proton [cytosol] + hydrogenphosphate [cytosol]. Deoxyribose transport via ABC system, encoded by U7Q_RS16525 and unknown genes. MetaNetX MNXR53371.
- proton [extracellular space] + D-serine [extracellular space] <=> proton [cytosol] + D-serine [cytosol]. d_Serine transport via proton symport, encoded by U7Q_RS09965 or U7Q_RS13905. MetaNetX MNXR1803.
- Deoxyuridine [extracellular space] + proton [extracellular space] => Deoxyuridine [cytosol] + proton [cytosol]. deoxyuridine transport in via proton symport, encoded by U7Q_RS04305. MetaNetX MNXR1815.
- proton [extracellular space] + D-lactate [extracellular space] <=> proton [cytosol] + D-lactate [cytosol]. D-Lactate Transport via Proton Symport, no gene assigned. MetaNetX MNXR97838.
- Ethanol [extracellular space] + proton [extracellular space] <=> Ethanol [cytosol] + proton [cytosol]. ethanol reversible transport via proton symport, no gene assigned.
- L-Fucose 1-phosphate [extracellular space] + 2 hydrogenphosphate [cytosol] <=> L-Fucose 1-phosphate [cytosol] + 2 hydrogenphosphate [extracellular space]. Fucose 1-phosphate transport via phosphate antiport, encoded by U7Q_RS16290. MetaNetX MNXR2335.
- ATP [cytosol] + Fe2+ [extracellular space] + Water [cytosol] => ADP [cytosol] + Fe2+ [cytosol] + proton [cytosol] + hydrogenphosphate [cytosol]. iron (II) transport via ABC system, encoded by U7Q_RS14610 or U7Q_RS14445. MetaNetX MNXR2211.
- ATP [cytosol] + Fe3+ [extracellular space] + Water [cytosol] => ADP [cytosol] + Fe3+ [cytosol] + proton [cytosol] + hydrogenphosphate [cytosol]. iron (III) transport via ABC system (EC 3.6.3.30), no gene assigned. MetaNetX MNXR2227.
- Fe3+ [extracellular space] => Fe3+ [cytosol]. iron III transport, encoded by U7Q_RS16880 and U7Q_RS16885. MetaNetX MNXR2228.
- ATP [cytosol] + Ferrichrome [extracellular space] + Water [cytosol] => ADP [cytosol] + Ferrichrome [cytosol] + proton [cytosol] + hydrogenphosphate [cytosol]. Ferrichrome transport via ABC module, encoded by (U7Q_RS05360 and U7Q_RS05355 and (U7Q_RS05350 or U7Q_RS05345)) or (U7Q_RS04930 and unknown genes or (U7Q_RS12635 and U7Q_RS12640) or (U7Q_RS12645 or U7Q_RS15765 or U7Q_RS06740). MetaNetX MNXR2233.
- ATP [cytosol] + 2 Citrate [extracellular space] + Fe3+ [extracellular space] + Water [cytosol] => ADP [cytosol] + 2 Citrate [cytosol] + Fe3+ [cytosol] + proton [cytosol] + hydrogenphosphate [cytosol]. iron (III) dicitrate transport via ABC system, encoded by U7Q_RS04745. MetaNetX MNXR2236.
- ATP [cytosol] + Folate [cytosol] + Water [cytosol] => ADP [cytosol] + Folate [extracellular space] + proton [cytosol] + hydrogenphosphate [cytosol]. Folate Transport by ABCa11, encoded by 1158486.3.1732_27.peg.
- Formate [extracellular space] + proton [extracellular space] <=> Formate [cytosol] + proton [cytosol]. formate transport in via proton symport, encoded by U7Q_RS16695 or U7Q_RS13730. MetaNetX MNXR2278.
- D-Fructose [extracellular space] + Phosphoenolpyruvate [cytosol] => D-Fructose 1-phosphate [cytosol] + Pyruvate [cytosol]. D-fructose transport via PEP:Pyr PTS, encoded by U7Q_RS05185 and U7Q_RS06970 and U7Q_RS05185 and U7Q_RS05185 and unknown gene. MetaNetX MNXR82881.
- D-Glucose 6-phosphate [extracellular space] + 2 hydrogenphosphate [cytosol] => D-Glucose 6-phosphate [cytosol] + 2 hydrogenphosphate [extracellular space]. Glucose-6-phosphate transport via phosphate antiport, encoded by U7Q_RS16290. MetaNetX MNXR69086.
- galactitol [extracellular space] + Phosphoenolpyruvate [cytosol] => Galactitol 1-phosphate [cytosol] + Pyruvate [cytosol]. Galactitol transport via PEP:Pyr PTS, encoded by U7Q_RS06970 and U7Q_RS16415 and U7Q_RS16410 and unknown gene and U7Q_RS16405. MetaNetX MNXR2532.
- ATP [cytosol] + D-Galactose [extracellular space] + Water [cytosol] => ADP [cytosol] + D-Galactose [cytosol] + proton [cytosol] + hydrogenphosphate [cytosol]. D-galactose transport via ABC system (EC 3.6.3.17), no gene assigned. MetaNetX MNXR50923.
- D-Glucosamine [extracellular space] + Phosphoenolpyruvate [cytosol] => D-Glucosamine 6-phosphate [cytosol] + Pyruvate [cytosol]. D-glucosamine transport via PEP:Pyr PTS, encoded by unknown gene and U7Q_RS06970. MetaNetX MNXR2545.
- ATP [cytosol] + gamma-butyrobetaine [extracellular space] + Water [cytosol] => ADP [cytosol] + gamma-butyrobetaine [cytosol] + proton [cytosol] + hydrogenphosphate [cytosol]. gbbtn[c] ABC transport, encoded by unknown gene and U7Q_RS05290 and unknown gene. MetaNetX MNXR93926.
- D-gluconate [extracellular space] + proton [extracellular space] <=> D-gluconate [cytosol] + proton [cytosol]. D-gluconate transport via proton symport, reversible, encoded by U7Q_RS14215. MetaNetX MNXR2667.
- ATP [cytosol] + D-glucose [extracellular space] + Water [cytosol] => ADP [cytosol] + D-glucose [cytosol] + proton [cytosol] + hydrogenphosphate [cytosol]. D-glucose transport via ABC system (EC 3.6.3.17), encoded by U7Q_RS16250. MetaNetX MNXR93922.
- D-glucose [extracellular space] + Phosphoenolpyruvate [cytosol] => D-Glucose 6-phosphate [cytosol] + Pyruvate [cytosol]. D-glucose transport via PEP:Pyr PTS, encoded by ((U7Q_RS16130 or U7Q_RS14385) and (U7Q_RS16130 or U7Q_RS14385) and (U7Q_RS08645 or U7Q_RS16130 or U7Q_RS14385)) or ((U7Q_RS14385 or U7Q_RS16130) and unknown gene and U7Q_RS06970 and (U7Q_RS08645 or U7Q_RS16130 or U7Q_RS14385) and (U7Q_RS16130 or U7Q_RS14385)) or (U7Q_RS16390 and U7Q_RS16390). MetaNetX MNXR93928.
- ATP [cytosol] + L-glutamine [extracellular space] + Water [cytosol] => ADP [cytosol] + L-glutamine [cytosol] + proton [cytosol] + hydrogenphosphate [cytosol]. L-glutamine transport via ABC system (EC 3.6.3.21), encoded by 1158486.3.1341_24.peg. MetaNetX MNXR2704.
- ATP [cytosol] + L-glutamate [extracellular space] + Water [cytosol] => ADP [cytosol] + L-glutamate [cytosol] + proton [cytosol] + hydrogenphosphate [cytosol]. L-glutamate transport via ABC system (EC 3.6.3.21), encoded by U7Q_RS10785. MetaNetX MNXR39726.
- L-glutamate [extracellular space] + proton [extracellular space] <=> L-glutamate [cytosol] + proton [cytosol]. L-glutamate transport via proton symport, reversible, encoded by U7Q_RS13635. MetaNetX MNXR31615.
- ATP [cytosol] + Glycyl-L-asparagine [extracellular space] + Water [cytosol] => ADP [cytosol] + Glycyl-L-asparagine [cytosol] + proton [cytosol] + hydrogenphosphate [cytosol]. Glycyl-L-asparagine transport via ABC system, encoded by (U7Q_RS06525 or U7Q_RS06505) or (U7Q_RS06495 or U7Q_RS06535) or (U7Q_RS06500 or U7Q_RS06520) or U7Q_RS14040 or (U7Q_RS16365 or U7Q_RS06510 or U7Q_RS06515). MetaNetX MNXR66738.
- ATP [cytosol] + Glycyl-L-aspartate [extracellular space] + Water [cytosol] => ADP [cytosol] + Glycyl-L-aspartate [cytosol] + proton [cytosol] + hydrogenphosphate [cytosol]. Glycyl-L-aspartate transport via ABC system, encoded by (U7Q_RS06525 or U7Q_RS06505) or (U7Q_RS06535 or U7Q_RS06495) or (U7Q_RS06520 or U7Q_RS06500) or U7Q_RS14040 or (U7Q_RS06515 or U7Q_RS06510 or U7Q_RS16365). MetaNetX MNXR66732.
- ATP [cytosol] + glycine betaine [extracellular space] + Water [cytosol] => ADP [cytosol] + glycine betaine [cytosol] + proton [cytosol] + hydrogenphosphate [cytosol]. Glycine betaine transport via ABC system, encoded by (unknown gene and U7Q_RS05290 and unknown gene) or U7Q_RS05290. MetaNetX MNXR2744.
- glycine betaine [extracellular space] + proton [extracellular space] <=> glycine betaine [cytosol] + proton [cytosol]. Glycine betaine transport via proton symport, reversible, encoded by U7Q_RS08290 or U7Q_RS12685. MetaNetX MNXR2745.
- Glycerol 3-phosphate [extracellular space] + proton [extracellular space] => Glycerol 3-phosphate [cytosol] + proton [cytosol]. glycerol-3-phosphate transport in via proton symport irreversible, encoded by U7Q_RS16850.
- ATP [cytosol] + Gly-Cys [extracellular space] + Water [cytosol] => ADP [cytosol] + Gly-Cys [cytosol] + proton [cytosol] + hydrogenphosphate [cytosol]. Gly-Cys ABC transporter, encoded by (U7Q_RS06525 or U7Q_RS06505) or (U7Q_RS06495 or U7Q_RS06535) or (U7Q_RS06500 or U7Q_RS06520) or U7Q_RS14040 or (U7Q_RS16365 or U7Q_RS06510 or U7Q_RS06515). MetaNetX MNXR29608.
- Glycerol [cytosol] <=> Glycerol [extracellular space]. Glycerol Transport via Channel, encoded by U7Q_RS08035. MetaNetX MNXR100343.
- ATP [cytosol] + Glycyl-L-glutamine [extracellular space] + Water [cytosol] => ADP [cytosol] + Glycyl-L-glutamine [cytosol] + proton [cytosol] + hydrogenphosphate [cytosol]. Glycyl-L-glutamine transport via ABC system, encoded by (U7Q_RS06505 or U7Q_RS06525) or (U7Q_RS06495 or U7Q_RS06535) or (U7Q_RS06520 or U7Q_RS06500) or U7Q_RS14040 or (U7Q_RS16365 or U7Q_RS06510 or U7Q_RS06515). MetaNetX MNXR66739.
- ATP [cytosol] + Glycyl-L-glutamate [extracellular space] + Water [cytosol] => ADP [cytosol] + Glycyl-L-glutamate [cytosol] + proton [cytosol] + hydrogenphosphate [cytosol]. Glycyl-L-glutamate transport via ABC system, encoded by (U7Q_RS06525 or U7Q_RS06505) or (U7Q_RS06535 or U7Q_RS06495) or (U7Q_RS06500 or U7Q_RS06520) or U7Q_RS14040 or (U7Q_RS16365 or U7Q_RS06510 or U7Q_RS06515). MetaNetX MNXR66729.
- Glycylleucine [extracellular space] + proton [extracellular space] => Glycylleucine [cytosol] + proton [cytosol]. Transport of Glycylleucine by the Apical Pept1 Amino Acid Transporters, encoded by (U7Q_RS06505 or U7Q_RS06525) or (U7Q_RS06535 or U7Q_RS06495) or (U7Q_RS06520 or U7Q_RS06500) or U7Q_RS14040 or (U7Q_RS06515 or U7Q_RS16365 or U7Q_RS06510). MetaNetX MNXR100350.
- ATP [cytosol] + Glycyl-L-methionine [extracellular space] + Water [cytosol] => ADP [cytosol] + Glycyl-L-methionine [cytosol] + proton [cytosol] + hydrogenphosphate [cytosol]. Glycyl-L-methionine transport via ABC system, encoded by (U7Q_RS06505 or U7Q_RS06525) or (U7Q_RS06535 or U7Q_RS06495) or (U7Q_RS06520 or U7Q_RS06500) or U7Q_RS14040 or (U7Q_RS06515 or U7Q_RS06510 or U7Q_RS16365). MetaNetX MNXR66730.

Subsystem: Transport, extracellular